BiGGr 562_13958: Pentose phosphate pathway
Organism: Escherichia coli (genome 562.13958)
12 reactions and 14 genes.
The model file names no subsystems; reactions are grouped by the subsystem or pathway that their identifiers have in BiGG, VMH, KEGG or MetaCyc, so a group may be only a fragment of its pathway.

- D-glucopyranose 6-phosphate(2-) + NADP(3-) <=> 6-O-phosphonato-D-glucono-1,5-lactone(2-) + hydron + NADPH(4-) in the cytosol. glucose 6-phosphate dehydrogenase (EC 1.1.1.363, 1.1.1.49), encoded by ADJIJLNK_01854.
- 6-O-phosphonato-D-glucono-1,5-lactone(2-) + H2O => 6-phosphonatooxy-D-gluconate + hydron in the cytosol. 6-phosphogluconolactonase (EC 3.1.1.31), encoded by ADJIJLNK_00758.
- 6-phosphonatooxy-D-gluconate => 2-dehydro-3-deoxy-6-phosphonato-D-gluconate(3-) + H2O in the cytosol. 6-phosphogluconate dehydratase (EC 4.2.1.12), encoded by ADJIJLNK_01853.
- 2-dehydro-3-deoxy-6-phosphonato-D-gluconate(3-) => glyceraldehyde 3-phosphate(2-) + pyruvate in the cytosol. 2-dehydro-3-deoxy-phosphogluconate aldolase (EC 4.1.2.14, 4.1.2.55), encoded by ADJIJLNK_01852.
- glyceraldehyde 3-phosphate(2-) + sedoheptulose 7-phosphate(2-) <=> D-erythrose 4-phosphate(2-) + beta-D-fructofuranose 6-phosphate(2-) in the cytosol. transaldolase (EC 2.2.1.2), encoded by ADJIJLNK_00007 or ADJIJLNK_02457.
- sedoheptulose 1,7-bisphosphate(4-) <=> glycerone phosphate(2-) + D-erythrose 4-phosphate(2-) in the cytosol. Sedoheptulose 1,7-bisphosphate D-glyceraldehyde-3-phosphate-lyase (EC 4.1.2, 4.1.2.13), encoded by ADJIJLNK_02915.
- D-erythrose 4-phosphate(2-) + D-xylulose 5-phosphate(2-) <=> beta-D-fructofuranose 6-phosphate(2-) + glyceraldehyde 3-phosphate(2-) in the cytosol. transketolase (EC 2.2.1.1), encoded by ADJIJLNK_02924 or ADJIJLNK_02458.
- D-ribofuranose 5-phosphate(2-) + D-xylulose 5-phosphate(2-) <=> glyceraldehyde 3-phosphate(2-) + sedoheptulose 7-phosphate(2-) in the cytosol. transketolase (EC 2.2.1.1), encoded by ADJIJLNK_02924 or ADJIJLNK_02458.
- ATP(4-) + sedoheptulose 7-phosphate(2-) => ADP(3-) + hydron + sedoheptulose 1,7-bisphosphate(4-) in the cytosol. phosphofructokinase (s7p) (EC 2.7.1, 2.7.1.11), encoded by ADJIJLNK_03905.
- 6-phosphonatooxy-D-gluconate + NADP(3-) => CO2 + NADPH(4-) + D-ribulose 5-phosphate(2-) in the cytosol. phosphogluconate dehydrogenase (EC 1.1.1.351, 1.1.1.44), encoded by ADJIJLNK_02025.
- D-ribulose 5-phosphate(2-) <=> D-xylulose 5-phosphate(2-) in the cytosol. ribulose 5-phosphate 3-epimerase (EC 5.1.3.1), encoded by ADJIJLNK_03367.
- D-ribofuranose 5-phosphate(2-) <=> D-ribulose 5-phosphate(2-) in the cytosol. ribose-5-phosphate isomerase (EC 5.3.1.6), encoded by ADJIJLNK_02904 or ADJIJLNK_04085.

Genes: ADJIJLNK_03905, ADJIJLNK_01852, ADJIJLNK_00758, ADJIJLNK_03367, ADJIJLNK_00007, ADJIJLNK_02457, ADJIJLNK_02924, ADJIJLNK_02458, ADJIJLNK_01853, ADJIJLNK_02025, ADJIJLNK_01854, ADJIJLNK_02915, ADJIJLNK_02904, ADJIJLNK_04085